The Consensus Genome-Scale Metabolic Model of Yeast (ModelSEED/ModelSEEDDatabase): Glycolysis
Organism: an organism or community that the file does not name
71 reactions and 60 genes.

1. 3-methyl-2-oxobutanoate decarboxylase, EC 4.1.1.-, 4.1.1.1, 4.1.1.43, 4.1.1.74
   3-methyl-2-oxobutanoate + H+ -> CO2 + isobutyraldehyde  (cytoplasm)
   Genes: COBRAProtein344 [PDC6] or COBRAProtein590 [PDC1] or COBRAProtein601 [PDC5]
   Evidence: PMID 12902239

2. aldehyde dehydrogenase (isobutyl alcohol, NAD), EC 1.1.1.-, 1.1.1.1, 1.1.1.284
   H+ + isobutyraldehyde + NADH -> isobutanol + NAD  (cytoplasm)
   Genes: COBRAProtein66 [ADH5] or COBRAProtein144 [SFA1] or COBRAProtein776 [ADH1]
   Evidence: PMID 12702265

3. aldehyde dehydrogenase (isobutyl alcohol, NADP), EC 1.1.1.2
   H+ + isobutyraldehyde + NADPH -> isobutanol + NADP(+)  (cytoplasm)
   Genes: COBRAProtein123 [ADH7] or COBRAProtein714 [ADH6]
   Evidence: PMID 11742541, 12423374

4. aldehyde dehydrogenase (acetaldehyde, NADP), EC 1.2.1.4
   acetaldehyde + H2O + NADP(+) -> acetate + 2 H+ + NADPH  (cytoplasm)
   Genes: COBRAProtein849 [ALD6]
   Evidence: PMID 15256563

5. acetyl-CoA synthetase, EC 6.2.1.1
   acetate + ATP + CoA -> acetyl-CoA + AMP + diphosphate  (cytoplasm)
   Genes: COBRAProtein13 [ACS1] or COBRAProtein605 [ACS2]
   Evidence: PMID 8910545

6. aldehyde dehydrogenase (indole-3-acetaldehyde, NADP), EC 1.2.1.4
   H2O + indol-3-ylacetaldehyde + NADP(+) -> 2 H+ + indole-3-acetate + NADPH  (cytoplasm)
   Genes: COBRAProtein849 [ALD6]

7. 3-methyl-2-oxopentanoate decarboxylase, EC 4.1.1.-, 4.1.1.1, 4.1.1.43, 4.1.1.74
   (S)-3-methyl-2-oxopentanoate + H+ -> 2-methylbutanal + CO2  (cytoplasm)
   Genes: COBRAProtein134 [THI3] or COBRAProtein344 [PDC6] or COBRAProtein590 [PDC1] or COBRAProtein601 [PDC5]
   Evidence: PMID 12902239

8. aldehyde dehydrogenase (2-methylbutanol, NAD), EC 1.1.1.-, 1.1.1.1, 1.1.1.284
   2-methylbutanal + H+ + NADH -> 2-methylbutanol + NAD  (cytoplasm)
   Genes: COBRAProtein66 [ADH5] or COBRAProtein144 [SFA1] or COBRAProtein776 [ADH1]
   Evidence: PMID 12702265

9. aldehyde dehydrogenase (2-methylbutanol, NADP), EC 1.1.1.-, 1.1.1.2
   2-methylbutanal + H+ + NADPH -> 2-methylbutanol + NADP(+)  (cytoplasm)
   Genes: COBRAProtein123 [ADH7] or COBRAProtein210 [YPR1] or COBRAProtein714 [ADH6]
   Evidence: PMID 12210903, 12423374

10. 4-methyl-2-oxopentanoate decarboxylase, EC 4.1.1.-
   4-methyl-2-oxopentanoate + H+ -> 3-methylbutanal + CO2  (cytoplasm)
   Genes: COBRAProtein134 [THI3]
   Evidence: PMID 12902239

11. aldehyde dehydrogenase (isoamyl alcohol, NAD), EC 1.1.1.-, 1.1.1.1, 1.1.1.284
   3-methylbutanal + H+ + NADH -> isoamylol + NAD  (cytoplasm)
   Genes: COBRAProtein66 [ADH5] or COBRAProtein144 [SFA1] or COBRAProtein776 [ADH1]
   Evidence: PMID 12702265

12. aldehyde dehydrogenase (isoamyl alcohol, NADP), EC 1.1.1.2
   3-methylbutanal + H+ + NADPH -> isoamylol + NADP(+)  (cytoplasm)
   Genes: COBRAProtein123 [ADH7] or COBRAProtein714 [ADH6]
   Evidence: PMID 11742541, 12423374

13. acetyl-CoA synthetase nuclear, EC 6.2.1.1
   acetate + ATP + CoA -> acetyl-CoA + AMP + diphosphate  (nucleus)
   Genes: COBRAProtein605 [ACS2]
   Evidence: PMID 16857587

14. mitochondrial alcohol dehydrogenase, EC 1.1.1.1
   acetaldehyde + H+ + NADH -> ethanol + NAD  (mitochondrion)
   Genes: COBRAProtein334 [ADH4] or COBRAProtein678 [ADH3]
   Evidence: PMID 12499363

15. aldehyde dehydrogenase (2-methylbutanol, NAD), EC 1.1.1.1
   2-methylbutanal + H+ + NADH -> 2-methylbutanol + NAD  (mitochondrion)
   Genes: COBRAProtein334 [ADH4] or COBRAProtein678 [ADH3]
   Evidence: PMID 12499363

16. aldehyde dehydrogenase (2-phenylethanol, NAD), EC 1.1.1.-, 1.1.1.1, 1.1.1.284
   H+ + NADH + phenylacetaldehyde -> 2-phenylethanol + NAD  (cytoplasm)
   Genes: COBRAProtein66 [ADH5] or COBRAProtein144 [SFA1] or COBRAProtein776 [ADH1]
   Evidence: PMID 12702265

17. aldehyde dehydrogenase (2-phenylethanol, NAD), EC 1.1.1.1
   H+ + NADH + phenylacetaldehyde -> 2-phenylethanol + NAD  (mitochondrion)
   Genes: COBRAProtein334 [ADH4] or COBRAProtein678 [ADH3]
   Evidence: PMID 12499363

18. aldehyde dehydrogenase (2-phenylethanol, NADP), EC 1.1.1.2
   H+ + NADPH + phenylacetaldehyde -> 2-phenylethanol + NADP(+)  (cytoplasm)
   Genes: COBRAProtein123 [ADH7] or COBRAProtein714 [ADH6]
   Evidence: PMID 11742541, 12423374

19. aldehyde dehydrogenase (3-aminopropanal, NAD), EC 1.2.1.3
   3-aminopropanal + H2O + NAD -> beta-alanine + 2 H+ + NADH  (cytoplasm)
   Genes: COBRAProtein937 [HFD1] or COBRAProtein687 [ALD3] or COBRAProtein688 [ALD2]
   Evidence: PMID 12586697

20. aldehyde dehydrogenase (acetylaldehyde, NAD), EC 1.2.1.5
   acetaldehyde + H2O + NAD -> acetate + 2 H+ + NADH  (mitochondrion)
   Genes: COBRAProtein837 [ALD4]
   Evidence: PMID 15256563

21. acetyl-CoA synthetase, EC 6.2.1.1
   acetate + ATP + CoA -> acetyl-CoA + AMP + diphosphate  (mitochondrion)
   Genes: COBRAProtein13 [ACS1]

22. aldehyde dehydrogenase (acetylaldehyde, NADP), EC 1.2.1.5
   acetaldehyde + H2O + NADP(+) -> acetate + 2 H+ + NADPH  (mitochondrion)
   Genes: COBRAProtein274 [ALD5] or COBRAProtein837 [ALD4]
   Evidence: PMID 15256563

23. aldehyde dehydrogenase (indole-3-acetaldehyde, NAD), EC 1.2.1.5
   H2O + indol-3-ylacetaldehyde + NAD -> 2 H+ + indole-3-acetate + NADH  (mitochondrion)
   Genes: COBRAProtein837 [ALD4]

24. aldehyde dehydrogenase (indole-3-acetaldehyde, NADP), EC 1.2.1.5
   H2O + indol-3-ylacetaldehyde + NADP(+) -> 2 H+ + indole-3-acetate + NADPH  (mitochondrion)
   Genes: COBRAProtein274 [ALD5] or COBRAProtein837 [ALD4]
   Evidence: PMID 9675847

25. aldehyde dehydrogenase (isoamyl alcohol, NAD), EC 1.1.1.1
   3-methylbutanal + H+ + NADH -> isoamylol + NAD  (mitochondrion)
   Genes: COBRAProtein334 [ADH4] or COBRAProtein678 [ADH3]
   Evidence: PMID 12499363

26. aldehyde dehydrogenase (isobutyl alcohol, NAD), EC 1.1.1.1
   H+ + isobutyraldehyde + NADH -> isobutanol + NAD  (mitochondrion)
   Genes: COBRAProtein334 [ADH4] or COBRAProtein678 [ADH3]
   Evidence: PMID 12499363

27. aldehyde dehydrogenase (phenylacetaldehyde, NAD), EC 1.2.1.3
   H2O + NAD + phenylacetaldehyde -> 2 H+ + NADH + phenylacetic acid  (cytoplasm)
   Genes: COBRAProtein687 [ALD3] or COBRAProtein688 [ALD2]
   Evidence: PMID 8801420

28. aldehyde dehydrogenase (tryptophol, NAD), EC 1.1.1.1
   H+ + indol-3-ylacetaldehyde + NADH -> NAD + tryptophol  (mitochondrion)
   Genes: COBRAProtein334 [ADH4] or COBRAProtein678 [ADH3]
   Evidence: PMID 12499363

29. Aminobutyraldehyde dehydrogenase, EC 1.2.1.5
   4-aminobutanal + H2O + NAD -> gamma-aminobutyrate + 2 H+ + NADH  (mitochondrion)
   Genes: COBRAProtein837 [ALD4]

30. D-fructose 1-phosphate D-glyceraldehyde-3-phosphate-lyase, EC 4.1.2.13
   D-fructose 1-phosphate <-> D-glyceraldehyde + dihydroxyacetone phosphate  (cytoplasm)
   Genes: COBRAProtein529 [FBA1]

31. fructose-bisphosphate aldolase, EC 4.1.2.13
   D-fructose 1,6-bisphosphate <-> dihydroxyacetone phosphate + glyceraldehyde 3-phosphate  (cytoplasm)
   Genes: COBRAProtein529 [FBA1]
   Evidence: PMID 8435847

32. sedoheptulose 1,7-bisphosphate D-glyceraldehyde-3-phosphate-lyase, EC 4.1.2.13
   sedoheptulose 1,7-bisphosphate <-> D-erythrose 4-phosphate + dihydroxyacetone phosphate  (cytoplasm)
   Genes: COBRAProtein529 [FBA1]

33. triose-phosphate isomerase, EC 5.3.1.1
   dihydroxyacetone phosphate <-> glyceraldehyde 3-phosphate  (cytoplasm)
   Genes: COBRAProtein167 [TPI1]
   Evidence: PMID 6759603

34. glyceraldehyde-3-phosphate dehydrogenase, EC 1.2.1.12
   glyceraldehyde 3-phosphate + NAD + phosphate <-> 1,3-bisphospho-D-glycerate + H+ + NADH  (cytoplasm)
   Genes: COBRAProtein363 [TDH3] or COBRAProtein463 [TDH1] or COBRAProtein490 [TDH2]
   Evidence: PMID 3905788

35. diphosphoglyceromutase, EC 5.4.2.11
   1,3-bisphospho-D-glycerate <-> 2,3-bisphospho-D-glyceric acid + H+  (cytoplasm)
   Genes: COBRAProtein544 [GPM1]
   Evidence: PMID 6313356

36. phosphoglycerate kinase, EC 2.7.2.3
   1,3-bisphospho-D-glycerate + ADP <-> 3-phosphonato-D-glycerate(3-) + ATP  (cytoplasm)
   Genes: COBRAProtein111 [PGK1]
   Evidence: PMID 6347186

37. phosphoglycerate mutase, EC 5.4.2.11
   3-phosphonato-D-glycerate(3-) <-> 2-phospho-D-glyceric acid  (cytoplasm)
   Genes: COBRAProtein971 [YOR283W] or COBRAProtein544 [GPM1]
   Evidence: PMID 3033435

38. enolase, EC 4.2.1.11
   2-phospho-D-glyceric acid <-> H2O + phosphoenolpyruvate  (cytoplasm)
   Genes: COBRAProtein943 [ERR2] or COBRAProtein375 [ENO1] or COBRAProtein424 [ENO2] or COBRAProtein941 [ERR3] or COBRAProtein942 [ERR1]
   Evidence: PMID 7520111

39. pyruvate kinase, EC 2.7.1.40
   ADP + H+ + phosphoenolpyruvate -> ATP + pyruvate  (cytoplasm)
   Genes: COBRAProtein11 [CDC19] or COBRAProtein834 [PYK2]
   Evidence: PMID 6185493

40. pyruvate decarboxylase, EC 4.1.1.-, 4.1.1.1, 4.1.1.43, 4.1.1.74
   H+ + pyruvate -> acetaldehyde + CO2  (cytoplasm)
   Genes: COBRAProtein344 [PDC6] or COBRAProtein590 [PDC1] or COBRAProtein601 [PDC5]

41. acetaldehyde condensation, EC 4.1.1.-, 4.1.1.1, 4.1.1.43, 4.1.1.74
   2 acetaldehyde -> (R)-acetoin  (cytoplasm)
   Genes: COBRAProtein344 [PDC6] or COBRAProtein590 [PDC1] or COBRAProtein601 [PDC5]
   Evidence: PMID 12902239

42. pyruvate decarboxylase (acetoin-forming), EC 4.1.1.-, 4.1.1.1, 4.1.1.43, 4.1.1.74
   acetaldehyde + H+ + pyruvate -> (R)-acetoin + CO2  (cytoplasm)
   Genes: COBRAProtein344 [PDC6] or COBRAProtein590 [PDC1] or COBRAProtein601 [PDC5]
   Evidence: PMID 12902239

43. alcohol dehydrogenase, (acetaldehyde to ethanol), EC 1.1.1.1
   acetaldehyde + H+ + NADH -> ethanol + NAD  (cytoplasm)
   Genes: COBRAProtein66 [ADH5] or COBRAProtein776 [ADH1]
   Evidence: PMID 12499363

44. alcohol dehydrogenase (ethanol to acetaldehyde), EC 1.1.1.1
   ethanol + NAD -> acetaldehyde + H+ + NADH  (cytoplasm)
   Genes: COBRAProtein712 [ADH2]
   Evidence: PMID 12702265

45. acetaldehyde dehydrogenase, EC 1.2.1.3
   acetaldehyde + H2O + NAD -> acetate + H+ + NADH  (cytoplasm)
   Genes: COBRAProtein937 [HFD1] or COBRAProtein688 [ALD2] or COBRAProtein274 [ALD5] or COBRAProtein837 [ALD4]

46. formaldehyde dehydrogenase, EC 1.1.1.-, 1.1.1.1, 1.1.1.284
   formaldehyde + glutathione + NAD -> H+ + NADH + S-formylglutathione  (cytoplasm)
   Genes: COBRAProtein144 [SFA1]

47. glycine cleavage system, EC 1.4.4.2, 1.8.1.4, 2.1.2.10
   L-glycine + NAD + THF -> 5,10-methylenetetrahydrofolate + ammonium + CO2 + NADH  (mitochondrion)
   Genes: COBRAProtein12 [GCV3] and COBRAProtein160 [GCV1] and COBRAProtein290 [LPD1] and COBRAProtein689 [GCV2]

48. hexokinase (D-fructose:ATP), EC 2.7.1.1
   ATP + D-fructose -> ADP + D-fructose 6-phosphate + H+  (cytoplasm)
   Genes: COBRAProtein935 [YLR446W] or COBRAProtein302 [HXK1] or COBRAProtein333 [HXK2]

49. glucose-6-phosphate isomerase, EC 5.3.1.9
   D-glucose 6-phosphate <-> D-fructose 6-phosphate  (cytoplasm)
   Genes: COBRAProtein76 [PGI1]
   Evidence: PMID 8435847

50. phosphofructokinase, EC 2.7.1.11
   ATP + D-fructose 6-phosphate -> ADP + D-fructose 1,6-bisphosphate + H+  (cytoplasm)
   Genes: COBRAProtein691 [PFK2] or (COBRAProtein370 [PFK1] and COBRAProtein691 [PFK2])
   Evidence: PMID 3007939

51. fructose-bisphosphatase, EC 3.1.3.11
   D-fructose 1,6-bisphosphate + H2O -> D-fructose 6-phosphate + phosphate  (cytoplasm)
   Genes: COBRAProtein639 [FBP1]

52. hexokinase (D-glucose:ATP), EC 2.7.1.1, 2.7.1.2
   ATP + D-glucose -> ADP + D-glucose 6-phosphate + H+  (cytoplasm)
   Genes: COBRAProtein935 [YLR446W] or COBRAProtein104 [GLK1] or COBRAProtein302 [HXK1] or COBRAProtein333 [HXK2]
   Evidence: PMID 6394965

53. phosphoglucomutase, EC 5.4.2.2
   D-glucose 6-phosphate <-> D-glucose 1-phosphate  (cytoplasm)
   Genes: COBRAProtein681 [PGM2] or COBRAProtein538 [PGM1]
   Evidence: PMID 18042468, 8119301

54. hexokinase (D-mannose:ATP), EC 2.7.1.1
   ATP + D-mannose -> ADP + D-mannose 6-phosphate + H+  (cytoplasm)
   Genes: COBRAProtein935 [YLR446W] or COBRAProtein302 [HXK1] or COBRAProtein333 [HXK2]

55. indole-3-pyruvate decarboxylase, EC 4.1.1.-, 4.1.1.1, 4.1.1.43, 4.1.1.74
   H+ + indole-3-pyruvate -> CO2 + indol-3-ylacetaldehyde  (cytoplasm)
   Genes: COBRAProtein344 [PDC6] or COBRAProtein590 [PDC1] or COBRAProtein601 [PDC5]
   Evidence: PMID 12902239

56. aldehyde dehydrogenase (tryptophol, NAD), EC 1.1.1.-, 1.1.1.1, 1.1.1.284
   H+ + indol-3-ylacetaldehyde + NADH -> NAD + tryptophol  (cytoplasm)
   Genes: COBRAProtein66 [ADH5] or COBRAProtein144 [SFA1] or COBRAProtein776 [ADH1]
   Evidence: PMID 12702265

57. phosphoenolpyruvate carboxykinase, EC 4.1.1.49
   ATP + oxaloacetate -> ADP + CO2 + phosphoenolpyruvate  (cytoplasm)
   Genes: COBRAProtein570 [PCK1]

58. phosphopentomutase, EC 5.4.2.2, 5.4.2.7
   alpha-D-ribose 1-phosphate(2-) <-> ribose-5-phosphate  (cytoplasm)
   Genes: COBRAProtein538 [PGM1] or COBRAProtein681 [PGM2] or COBRAProtein705 [PRM15]

59. pyruvate dehydrogenase, EC 1.2.4.1, 1.8.1.4, 2.3.1.12
   CoA + NAD + pyruvate -> acetyl-CoA + CO2 + NADH  (mitochondrion)
   Genes: COBRAProtein83 [PDB1] and COBRAProtein285 [PDA1] and COBRAProtein290 [LPD1] and COBRAProtein364 [PDX1] and COBRAProtein722 [LAT1]
   Evidence: PMID 8433986

60. tetrahydrofolate aminomethyltransferase, EC 1.4.4.2, 1.8.1.4, 2.1.2.10
   5,10-methenyl-THF + H2O -> 5-formyltetrahydrofolic acid + H+  (mitochondrion)
   Genes: COBRAProtein12 [GCV3] and COBRAProtein160 [GCV1] and COBRAProtein290 [LPD1] and COBRAProtein689 [GCV2]

61. UDPglucose 4-epimerase, EC 5.1.3.2, 5.1.3.3
   UDP-D-glucose <-> UDP-D-galactose  (cytoplasm)
   Genes: COBRAProtein38 [GAL10]

62. glycine-cleavage complex (lipoamide), EC 1.4.4.2, 1.8.1.4, 2.1.2.10
   H+ + L-glycine + lipoamide -> CO2 + S(8)-aminomethyldihydrolipoamide  (mitochondrion)
   Genes: COBRAProtein12 [GCV3] and COBRAProtein160 [GCV1] and COBRAProtein290 [LPD1] and COBRAProtein689 [GCV2]

63. glycine-cleavage system (lipoamide), EC 1.4.4.2, 1.8.1.4, 2.1.2.10
   S(8)-aminomethyldihydrolipoamide + THF -> 5,10-methylenetetrahydrofolate + ammonium + dihydrolipoamide  (mitochondrion)
   Genes: COBRAProtein12 [GCV3] and COBRAProtein160 [GCV1] and COBRAProtein290 [LPD1] and COBRAProtein689 [GCV2]

64. glycine-cleavage complex (lipoamide), EC 1.2.4.2, 1.4.4.2, 1.8.1.4, 2.1.2.10, 2.3.1.61
   dihydrolipoamide + NAD -> H+ + lipoamide + NADH  (mitochondrion)
   Genes: (COBRAProtein12 [GCV3] and COBRAProtein160 [GCV1] and COBRAProtein290 [LPD1] and COBRAProtein689 [GCV2]) or (COBRAProtein176 [KGD2] and COBRAProtein290 [LPD1] and COBRAProtein446 [KGD1])

65. oxoglutarate dehydrogenase (lipoamide), EC 1.2.4.2, 1.8.1.4, 2.3.1.61
   2-oxoglutarate + H+ + lipoamide -> CO2 + S(8)-succinyldihydrolipoamide  (mitochondrion)
   Genes: COBRAProtein176 [KGD2] and COBRAProtein290 [LPD1] and COBRAProtein446 [KGD1]
   Evidence: PMID 10224250

66. oxoglutarate dehydrogenase (dihydrolipoamide S-succinyltransferase), EC 1.2.4.2, 1.8.1.4, 2.3.1.61
   CoA + S(8)-succinyldihydrolipoamide -> dihydrolipoamide + succinyl-CoA  (mitochondrion)
   Genes: COBRAProtein176 [KGD2] and COBRAProtein290 [LPD1] and COBRAProtein446 [KGD1]
   Evidence: PMID 2178788

67. glycine-cleavage complex (lipoylprotein), EC 1.4.4.2, 1.8.1.4, 2.1.2.10
   H+ + L-glycine + lipoylprotein -> CO2 + S(8)-aminomethyldihydrolipoylprotein  (mitochondrion)
   Genes: COBRAProtein12 [GCV3] and COBRAProtein160 [GCV1] and COBRAProtein290 [LPD1] and COBRAProtein689 [GCV2]

68. glycine-cleavage complex (lipoylprotein), EC 1.4.4.2, 1.8.1.4, 2.1.2.10
   S(8)-aminomethyldihydrolipoylprotein + THF -> 5,10-methylenetetrahydrofolate + ammonium + dihydrolipoylprotein  (mitochondrion)
   Genes: COBRAProtein12 [GCV3] and COBRAProtein160 [GCV1] and COBRAProtein290 [LPD1] and COBRAProtein689 [GCV2]

69. glycine-cleavage complex (lipoylprotein), EC 1.4.4.2, 1.8.1.4, 2.1.2.10
   dihydrolipoylprotein + NAD -> H+ + lipoylprotein + NADH  (mitochondrion)
   Genes: COBRAProtein12 [GCV3] and COBRAProtein160 [GCV1] and COBRAProtein290 [LPD1] and COBRAProtein689 [GCV2]

70. phosphofructokinase (s7p), EC 2.7.1.11
   ATP + sedoheptulose 7-phosphate -> ADP + H+ + sedoheptulose 1,7-bisphosphate  (cytoplasm)
   Genes: COBRAProtein691 [PFK2] or (COBRAProtein370 [PFK1] and COBRAProtein691 [PFK2])

71. sedoheptulose bisphosphatase, EC 3.1.3.37
   sedoheptulose 1,7-bisphosphate -> phosphate + sedoheptulose 7-phosphate  (cytoplasm)
   Genes: COBRAProtein560 [SHB17]
   Evidence: PMID 21663798, 22672422

Genes: COBRAProtein344, COBRAProtein590, COBRAProtein601, COBRAProtein134, COBRAProtein13, COBRAProtein605, COBRAProtein712, COBRAProtein334, COBRAProtein678, COBRAProtein66, COBRAProtein144, COBRAProtein776, COBRAProtein123, COBRAProtein210, COBRAProtein714, COBRAProtein937, COBRAProtein687, COBRAProtein688, COBRAProtein849, COBRAProtein837, COBRAProtein274, COBRAProtein529, COBRAProtein544, COBRAProtein943, COBRAProtein375, COBRAProtein424, COBRAProtein941, COBRAProtein942, COBRAProtein639, COBRAProtein76, COBRAProtein363, COBRAProtein463, COBRAProtein490, COBRAProtein12, COBRAProtein160, COBRAProtein290, COBRAProtein689, COBRAProtein176, COBRAProtein446, COBRAProtein935, COBRAProtein302, COBRAProtein333, COBRAProtein104, COBRAProtein570, COBRAProtein691, COBRAProtein370, COBRAProtein681, COBRAProtein538, COBRAProtein111, COBRAProtein971, COBRAProtein705, COBRAProtein83, COBRAProtein285, COBRAProtein364, COBRAProtein722, COBRAProtein11, COBRAProtein834, COBRAProtein167, COBRAProtein38, COBRAProtein560